One subsystem of Bacteroides pyogenes DSM20611 (epalanques/MSBHH), a genome-scale metabolic model of Bacteroides pyogenes DSM 20611 = JCM 6294: 23 reactions and 11 genes.

reaction | equation | compartment | EC | gene rule | PMID
(R)-2,3-Dihydroxy-3-methylpentanoate:NADP+ oxidoreductase | (R)-2,3-Dihydroxy-3-methylpentanoate + Nicotinamide adenine dinucleotide phosphate ⇌ proton + (R)-3-Hydroxy-3-methyl-2-oxopentanoate + Nicotinamide adenine dinucleotide phosphate - reduced | cytosol | 1.1.1.86 | g.207059.CDS.1578 or g.207059.CDS.1578 | -
(S)-2-Aceto-2-hydroxybutanoate isomerase | (S)-2-Aceto-2-hydroxybutanoate ⇌ (R)-3-Hydroxy-3-methyl-2-oxopentanoate | cytosol | 1.1.1.86, 5.4.99.3 | g.207059.CDS.1578 or g.207059.CDS.1578 | -
dihydroxy-acid dehydratase (2,3-dihydroxy-3-methylbutanoate) | (R)-2,3-Dihydroxy-3-methylbutanoate → Water + 3-methyl-2-oxobutanoate | cytosol | 4.2.1.9 | g.207059.CDS.1053 | -
3-methyl-2-oxobutanoate synthase | proton + Coenzyme A + 3-Carboxy-3-hydroxy-4-methylpentanoate ⇌ Water + 3-methyl-2-oxobutanoate + Acetyl-CoA | cytosol | 2.3.3.13, 4.1.3.12 | g.207059.CDS.2330 | -
valine transaminase | 2-Oxoglutarate + L-valine ⇌ 3-methyl-2-oxobutanoate + L-glutamate(1-) | cytosol | 2.6.1.42 | g.207059.CDS.3151 | -
2-oxoisovalerate dehydrogenase (acylating; 3-methyl-2-oxobutanoate) | 3-methyl-2-oxobutanoate + Coenzyme A + Nicotinamide adenine dinucleotide → carbon dioxide + Nicotinamide adenine dinucleotide - reduced + isobutyryl-CoA(4-) | cytosol | 1.2.1.25 | - | -
isoleucine transaminase | 2-Oxoglutarate + L-isoleucine ⇌ L-glutamate(1-) + 3-methyl-2-oxopentanoate | cytosol | 2.6.1.42 | g.207059.CDS.3151 | -
2-oxoisovalerate dehydrogenase (acylating; 3-methyl-2-oxopentanoate) | Coenzyme A + Nicotinamide adenine dinucleotide + 3-methyl-2-oxopentanoate → 2-methylbutanoyl-CoA(4-) + carbon dioxide + Nicotinamide adenine dinucleotide - reduced | cytosol | 1.2.1.25 | unknown gene | -
leucine transaminase | 2-Oxoglutarate + L-leucine ⇌ L-glutamate(1-) + 4-methyl-2-oxopentanoate | cytosol | 2.6.1.6 | g.207059.CDS.3151 | -
2-oxoisovalerate dehydrogenase (acylating; 4-methyl-2-oxopentaoate) | Coenzyme A + Nicotinamide adenine dinucleotide + 4-methyl-2-oxopentanoate ⇌ carbon dioxide + Nicotinamide adenine dinucleotide - reduced + Isovaleryl-CoA | cytosol | 1.2.1.25 | unknown gene | -
Dihydroxy-acid dehydratase (2,3-dihydroxy-3-methylpentanoate) | (R)-2,3-Dihydroxy-3-methylpentanoate → Water + 3-methyl-2-oxopentanoate | cytosol | 4.2.1.9 | g.207059.CDS.1053 | -
3-isopropylmalate dehydrogenase (EC 1.1.1.85) | Nicotinamide adenine dinucleotide + 3-Carboxy-2-hydroxy-4-methylpentanoate ⇌ proton + Nicotinamide adenine dinucleotide - reduced + 3-Carboxy-4-methyl-2-oxopentanoate | cytosol | 1.1.1.85 | g.207059.CDS.2566 or g.207059.CDS.2566 | -
2-Oxo-4-methyl-3-carboxypentanoate decarboxylation | proton + 3-Carboxy-4-methyl-2-oxopentanoate → carbon dioxide + 4-methyl-2-oxopentanoate | cytosol | 1.1.1.85 | g.207059.CDS.2566 | -
3-isopropylmalate dehydratase | 3-Carboxy-2-hydroxy-4-methylpentanoate ⇌ Water + 2-Isopropylmaleate | cytosol | 4.2.1.33 | g.207059.CDS.2821 or g.207059.CDS.2154 or (g.207059.CDS.2821 and g.207059.CDS.2154) | -
2-isopropylmalate hydratase | Water + 2-Isopropylmaleate ⇌ 3-Carboxy-3-hydroxy-4-methylpentanoate | cytosol | 4.2.1.33 | g.207059.CDS.2821 or g.207059.CDS.2154 or (g.207059.CDS.2821 and g.207059.CDS.2154) | -
ketol-acid reductoisomerase (2,3-dihydroxy-3-methylbutanoate) | Nicotinamide adenine dinucleotide phosphate + (R)-2,3-Dihydroxy-3-methylbutanoate ⇌ proton + Nicotinamide adenine dinucleotide phosphate - reduced + (S)-2-Acetolactate | cytosol | 1.1.1.86 | g.207059.CDS.1578 or g.207059.CDS.1578 | -
2-Acetolactate pyruvate-lyase (carboxylating) | Thiamine diphosphate + (S)-2-Acetolactate ⇌ Hydroxy ethyl Thiamin diphosphate + pyruvate | cytosol | 2.2.1.6 | g.207059.CDS.1027 and g.207059.CDS.1166 | -
(S)-2-Aceto-2-hydroxybutanoate pyruvate-lyase (carboxylating) | Hydroxy ethyl Thiamin diphosphate + 2-Oxobutanoate ⇌ (S)-2-Aceto-2-hydroxybutanoate + Thiamine diphosphate | cytosol | 2.2.1.6 | g.207059.CDS.1166 and g.207059.CDS.1027 | -
pyruvatethiamin diphosphate acetaldehydetransferase | proton + Thiamine diphosphate + pyruvate → carbon dioxide + Hydroxy ethyl Thiamin diphosphate | cytosol | 2.2.1.6 | g.207059.CDS.1166 and g.207059.CDS.1027 | -
(S)-2-Acetolactate isomerase | (S)-2-Acetolactate ⇌ 2-Oxo-3-hydroxyisovalerate | cytosol | 5.4.99.3, 1.1.1.86 | g.207059.CDS.1578 | -
ketol-acid reductoisomerase (2,3-dihydroxy-3-methylbutanoate) | Nicotinamide adenine dinucleotide phosphate + (R)-2,3-Dihydroxy-3-methylbutanoate ⇌ proton + Nicotinamide adenine dinucleotide phosphate - reduced + 2-Oxo-3-hydroxyisovalerate | cytosol | 1.1.1.86 | g.207059.CDS.1578 or g.207059.CDS.1578 | -
Methylmalonyl-CoA decarboxylase | proton + (S)-methylmalonyl-CoA(5-) → carbon dioxide + Propanoyl-CoA | cytosol | 4.1.1.9 | g.207059.CDS.837 or g.207059.CDS.290 | -
Valine oxidation by gut bacteria | 4 Water + 5 L-valine → proton + 5 Ammonium + carbon dioxide + 6 Isobutyrate, 2-Methylpropanoate | cytosol | - | - | -

Genes: g.207059.CDS.1578, g.207059.CDS.2330, g.207059.CDS.1166, g.207059.CDS.1027, g.207059.CDS.1053, g.207059.CDS.3151, g.207059.CDS.2566, g.207059.CDS.2821, g.207059.CDS.2154, g.207059.CDS.837, g.207059.CDS.290

Subsystem: Valine, leucine, and isoleucine metabolism